One subsystem of Antarctobacter_heliothermus (AuReMe/HoloInteract), a genome-scale metabolic model of Antarctobacter heliothermus: 3 reactions and 2 genes.
The model file names no subsystems; reactions are grouped by the subsystem or pathway that their identifiers have in BiGG, VMH, KEGG or MetaCyc, so a group may be only a fragment of its pathway.

1. RXN-11410
   dGTP + 2 hydroxyl radical → 8-oxo-dGTP + H2O  (cytosol)

2. 8-oxo-dGTP diphosphohydrolase
   8-oxo-dGTP + H2O → H+ + 8-oxo-dGMP + diphosphate  (cytosol)
   Genes: (BSI__Pflu_U_BE1__k141_117778_5) or (BSI__Pflu_U_BE1__k141_156726_12)

3. RXN-11409
   GTP + 2 hydroxyl radical → 8-oxo-GTP + H2O  (cytosol)

Subsystem: oxidized GTP and dGTP detoxification